One subsystem of Microcystis_SEED_model (TZhang-ui/cyanobacteria-thermal-boundaries), a genome-scale metabolic model of an organism or community that the file does not name: 16 reactions and 6 genes.
The model file names no subsystems; reactions are grouped by the subsystem or pathway that their identifiers have in BiGG, VMH, KEGG or MetaCyc, so a group may be only a fragment of its pathway.

- CTP + KDO -> PPi + H+ + CMP-KDO in the cytosol_0. CTP:3-deoxy-D-manno-octulosonate cytidylyltransferase (EC 2.7.7.38), encoded by O53_1191.
- CMP-KDO + Lipid IV(A) -> H+ + KDO-lipid IV(A) + CMP in the cytosol_0. CMP 3 deoxy D manno oct 2 ulosonate lipid IVA 3 deoxy D manno oct 2 ulosonate transferase (EC 2.4.99.12), encoded by unknown gene.
- KDO-lipid IV(A) + CMP-KDO -> H+ + CMP + kdo2-lipid iva in the cytosol_0. CMP 3 deoxy D manno oct 2 ulosonate KDO lipid IVA 3 deoxy D manno oct 2 ulosonate transferase (EC 2.4.99.13), encoded by unknown gene.
- kdo2-lipid iva + Dodecanoyl-ACP -> ACP + Lauroyl-KDO2-lipid IV(A) in the cytosol_0. Endotoxin Synthesis (lauroyl transferase) (EC 2.3.1.-, 2.3.1.241), encoded by unknown gene.
- Myristoyl-ACP + Lauroyl-KDO2-lipid IV(A) -> ACP + kdo2-lipid a in the cytosol_0. Endotoxin Synthesis (myristoyl transferase) (EC 2.3.1.-), encoded by unknown gene.
- UDP-N-acetylglucosamine + H+ + HMA -> UDP-3-O-(beta-hydroxymyristoyl)-N-acetylglucosamine + ACP in the cytosol_0. 3 Hydroxytetradecanoly acyl carrier protein UDP N acetyl glucosamine 3 O 3 hydroxytetradecanoyltransferase (EC 2.3.1.129), encoded by O53_53.
- H2O + UDP-3-O-(beta-hydroxymyristoyl)-N-acetylglucosamine <-> Acetate + UDP-3-O-(beta-hydroxymyristoyl)-D-glucosamine in the cytosol_0. UDP 3 O 3R 3 hydroxymyristoyl N acetylglucosamine amidohydrolase (EC 3.5.1.108), encoded by O53_4431.
- UDP-3-O-(beta-hydroxymyristoyl)-D-glucosamine + HMA -> UDP-2,3-bis(3-hydroxytetradecanoyl)glucosamine + ACP in the cytosol_0. 3R 3 hydroxymyristoyl acyl carrier protein UDP 3 O 3R 3 hydroxymyristoyl alpha D glucosamine N acetyltransferase (EC 2.3.1.191), encoded by O53_2928.
- UDP-2,3-bis(3-hydroxytetradecanoyl)glucosamine + Lipid X <-> UDP + Lipid A disaccharide in the cytosol_0. UDP 2 3 bis3 hydroxytetradecanoylglucosamine 2 3 bis 3 hydroxytetradecanoyl alpha D glucosaminyl 1 phosphate 2 3 bis3 hydroxytetradecanoyl glucosaminyltransferase (EC 2.4.1.182), encoded by O53_71 or O53_1755.
- Lipid A disaccharide + ATP -> ADP + Lipid IV(A) + H+ in the cytosol_0. ATP 2 3 2 3 tetrakis3 hydroxytetradecanoyl D glucosaminyl beta D 1 6 glucosaminyl alpha phosphate 4 O phosphotransferase (EC 2.7.1.130), encoded by unknown gene.
- H2O + UDP-2,3-bis(3-hydroxytetradecanoyl)glucosamine -> Lipid X + 2 H+ + UMP in the cytosol_0. UDP 2 3 bis3R 3 hydroxymyristoyl alpha D glucosamine 2 3 bis3R 3 hydroxymyristoyl beta D glucosaminyl 1 phosphate phosphohydrolase (EC 3.6.1.54), encoded by unknown gene.
- Sedoheptulose7-phosphate -> D-Glycero-D-manno-heptose7-phosphate in the cytosol_0. D glycero beta D manno heptose 7 phosphate aldose ketose isomerase (EC 5.3.1.28), encoded by unknown gene.
- ATP + D-Glycero-D-manno-heptose7-phosphate -> ADP + D-Glycero-D-manno-heptose1-7-bisphosphate + H+ in the cytosol_0. ATP D glycero beta D manno heptose 7 phosphate 1 phosphotransferase (EC 2.7.1.167), encoded by unknown gene.
- H2O + D-Glycero-D-manno-heptose1-7-bisphosphate -> Phosphate + D-Glycero-D-manno-heptose1-phosphate in the cytosol_0. D glycero beta D manno heptose 1 7 bisphosphate 7 phosphohydrolase (EC 3.1.3.82), encoded by unknown gene.
- D-Glycero-D-manno-heptose1-phosphate + ATP -> PPi + ADP-D-glycero-D-manno-heptose in the cytosol_0. ATP D glycero beta D manno heptose 1 phosphate adenylyltransferase (EC 2.7.7.70), encoded by unknown gene.
- ADP-D-glycero-D-manno-heptose -> ADP-L-glycero-D-manno-heptose in the cytosol_0. ADP-D-glycero-D-manno-heptose 6-epimerase (EC 5.1.3.20), encoded by unknown gene.

Subsystem: Lipopolysaccharide biosynthesis